Purine metabolism in an organism or community that the file does not name
Subsystem of NT5007 (franciscozorrilla/melanie_screen_GEMs), a genome-scale metabolic model of an organism or community that the file does not name. It holds 3 reactions and 1 gene.
The model file names no subsystems; reactions are grouped by the subsystem or pathway that their identifiers have in BiGG, VMH, KEGG or MetaCyc, so a group may be only a fragment of its pathway.

1. AICART2, EC 6.3.4.23
   5-Amino-1-(5-Phospho-D-ribosyl)imidazole-4-carboxamide + ATP + Formate -> ADP + 5-Formamido-1-(5-phospho-D-ribosyl)imidazole-4-carboxamide + Phosphate  (cytosol)

2. Deoxyadenosine kinase, EC 2.7.1.76
   ATP + Deoxyadenosine -> ADP + DAMP + H+  (cytosol)
   Genes: NZ_WBOA01000002_1_441

3. Nucleoside diphosphate kinase  ATPIDP, EC 2.7.4.6
   ATP + IDP -> ADP + ITP  (cytosol)